Nucleotide salvage pathway in Streptococcus mutans N34
Subsystem of AGORA2 Streptococcus mutans N34, a genome-scale metabolic model of Streptococcus mutans N34, version 2.01. It holds 4 reactions and 7 genes.

- Adenine + 5-Phospho-alpha-D-ribose 1-diphosphate → AMP + Diphosphate in the cytosol. Adenine Phosphoribosyltransferase (EC 2.4.2.7, 2.4.2.8), encoded by SMU66_RS08110 or I6L88_RS02370. Rhea 16612; KEGG R00190; MetaNetX MNXR95482.
- Guanine + 5-Phospho-alpha-D-ribose 1-diphosphate → GMP + Diphosphate in the cytosol. Guanine Phosphoribosyltransferase (EC 2.4.2.22, 2.4.2.7, 2.4.2.8), encoded by hpt or SMU66_RS04850. Rhea 25427; KEGG R01229; MetaNetX MNXR100409.
- Hypoxanthine + 5-Phospho-alpha-D-ribose 1-diphosphate → IMP + Diphosphate in the cytosol. Hypoxanthine Phosphoribosyltransferase (Hypoxanthine) (EC 2.4.2.8), encoded by SMU66_RS04850 or hpt. Rhea 17976; KEGG R01132; MetaNetX MNXR100752.
- 5-Phospho-alpha-D-ribose 1-diphosphate + uracil → Diphosphate + UMP in the cytosol. uracil phosphoribosyltransferase (EC 2.4.2.9), encoded by (SMU66_RS02385 or SMU66_RS02820 or WP_002266834.1) and SMU66_RS02385. KEGG R00966; MetaNetX MNXR105142.